One subsystem of AGORA 1.03 Citrobacter youngae ATCC 29220, a genome-scale metabolic model of Citrobacter youngae ATCC 29220: 10 reactions and 25 genes.

1. Alanine Racemase, EC 5.1.1.1
   L-alanine <=> D-alanine  (cytosol)
   Genes: 500640.5.peg.1886 or 500640.5.peg.4421

2. D-alanine--D-alanine ligase (EC 6.3.2.4)
   2 D-alanine + ATP => ADP + D-Alanyl-D-alanine + H+ + phosphate  (cytosol)
   Genes: 500640.5.peg.2906 or 500640.5.peg.893

3. D-Amino acid dehydrogenase, EC 1.4.99.1
   D-alanine + FAD + H2O => FADH2 + Ammonium + pyruvate  (cytosol)
   Genes: 500640.5.peg.1887

4. Argininosuccinate Lyase, EC 4.3.2.1
   N(omega)-(L-Arginino)succinate <=> L-argininium(1+) + Fumarate  (cytosol)
   Genes: 500640.5.peg.1213 or 500640.5.peg.4099 or 500640.5.peg.4592

5. argininosuccinate synthase, reversible
   L-aspartate(1-) + ATP + L-citrulline <=> AMP + N(omega)-(L-Arginino)succinate + H+ + Diphosphate  (cytosol)
   Genes: 500640.5.peg.3844

6. Asparagine Synthase (Glutamine-Hydrolysing), EC 6.3.5.4
   L-aspartate(1-) + ATP + L-glutamine + H2O => AMP + L-asparagine + L-glutamate(1-) + H+ + Diphosphate  (cytosol)
   Genes: 500640.5.peg.3173

7. L-Asparagine Amidohydrolase / Cyanoamino Acid Metabolism / Nitrogen Metabolism Ec:3.5.1.1 Ec:3.5.1.38
   L-asparagine + H2O => L-aspartate(1-) + Ammonium  (cytosol)
   Genes: 500640.5.peg.1271 or 500640.5.peg.4355

8. asparagine synthetase, EC 6.3.1.1, 6.3.5.4
   L-aspartate(1-) + ATP + Ammonium => AMP + L-asparagine + H+ + Diphosphate  (cytosol)
   Genes: 500640.5.peg.12

9. L-aspartase, EC 4.3.1.1
   L-aspartate(1-) => Fumarate + Ammonium  (cytosol)
   Genes: 500640.5.peg.1861 or 500640.5.peg.4392 or 500640.5.peg.4606 or 500640.5.peg.492 or 500640.5.peg.805

10. Aspartate Transaminase, EC 2.6.1.1
   2-Oxoglutarate + L-aspartate(1-) <=> L-glutamate(1-) + Oxaloacetate  (cytosol)
   Genes: 500640.5.peg.1143 or 500640.5.peg.1651 or 500640.5.peg.2320 or 500640.5.peg.2988 or 500640.5.peg.3430 or 500640.5.peg.4039 or 500640.5.peg.728

Genes: 500640.5.peg.2906, 500640.5.peg.893, 500640.5.peg.1886, 500640.5.peg.4421, 500640.5.peg.1213, 500640.5.peg.4099, 500640.5.peg.4592, 500640.5.peg.3844, 500640.5.peg.3173, 500640.5.peg.12, 500640.5.peg.1861, 500640.5.peg.4392, 500640.5.peg.4606, 500640.5.peg.492, 500640.5.peg.805, 500640.5.peg.1143, 500640.5.peg.1651, 500640.5.peg.2320, 500640.5.peg.2988, 500640.5.peg.3430, 500640.5.peg.4039, 500640.5.peg.728, 500640.5.peg.1887, 500640.5.peg.1271, 500640.5.peg.4355

Subsystem: Alanine and aspartate metabolism